Pathway: Ubiquinone and other terpenoid-quinone biosynthesis - Corynebacterium glutamicum K051
KEGG pathway cgu00130
Organism: Corynebacterium glutamicum K051 (Prokaryotes > Bacteria > Actinomycetota > Corynebacterium)
The steps and any description are KEGG's general ones. This genome's genes are matched to them by orthology.
Class: Metabolism > Metabolism of cofactors and vitamins

[Menaquinone biosynthesis, chorismate (+ polyprenyl-PP) => menaquinol (module M00116, partly present)]
Step 1: Chorismate <=> Isochorismate (R01717, EC 5.4.4.2). Catalysed by isochorismate synthase: EntC (WA5_1243).
Step 2: Isochorismate => 2-Succinyl-5-enolpyruvyl-6-hydroxy-3-cyclohexene-1-carboxylate. Isochorismate + 2-Oxoglutarate <=> 2-Succinyl-5-enolpyruvyl-6-hydroxy-3-cyclohexene-1-carboxylate + CO2 (R08165, EC 2.2.1.9). Catalysed by 2-succinyl-5-enolpyruvyl-6-hydroxy-3-cyclohexene-1-carboxylate synthase: MenD (WA5_0450).
Step 3: 2-Succinyl-5-enolpyruvyl-6-hydroxy-3-cyclohexene-1-carboxylate => (1R,6R)-6-Hydroxy-2-succinylcyclohexa-2,4-diene-1-carboxylate. Reaction R08166. No gene is listed for this step.
Step 4: (1R,6R)-6-Hydroxy-2-succinylcyclohexa-2,4-diene-1-carboxylate => 2-Succinylbenzoate. 2-Succinylbenzoate + H2O <=> (1R,6R)-6-Hydroxy-2-succinylcyclohexa-2,4-diene-1-carboxylate (R04031, EC 4.2.1.113). Catalysed by o-succinylbenzoate synthase: MenC (WA5_0449).
Step 5: 2-Succinylbenzoate => 2-Succinylbenzoyl-CoA. ATP + 2-Succinylbenzoate + CoA <=> AMP + Diphosphate + 2-Succinylbenzoyl-CoA (R04030, EC 6.2.1.26). Catalysed by o-succinylbenzoate---CoA ligase: MenE (WA5_0435).
Step 6: 2-Succinylbenzoyl-CoA <=> 1,4-Dihydroxy-2-naphthoyl-CoA. 2-Succinylbenzoyl-CoA <=> 1,4-Dihydroxy-2-naphthoyl-CoA + H2O (R07263, EC 4.1.3.36). Catalysed by naphthoate synthase: MenB (WA5_0446).
Step 7: 1,4-Dihydroxy-2-naphthoyl-CoA => 1,4-Dihydroxy-2-naphthoate. Reaction R07262. No gene is listed for this step.
Step 8: 1,4-Dihydroxy-2-naphthoate + all-trans-Polyprenyl diphosphate => Demethylmenaquinol. all-trans-Polyprenyl diphosphate + 1,4-Dihydroxy-2-naphthoate <=> Demethylmenaquinol + Diphosphate + CO2 (R10757, EC 2.5.1.74). Catalysed by 1,4-dihydroxy-2-naphthoate polyprenyltransferase: MenA (WA5_0433).
Step 9: Demethylmenaquinol => Menaquinol. Demethylmenaquinol + S-Adenosyl-L-methionine <=> Menaquinol + S-Adenosyl-L-homocysteine (R09736, EC 2.1.1.163). Catalysed by demethylmenaquinone methyltransferase / 2-methoxy-6-polyprenyl-1,4-benzoquinol methylase: UbiE (WA5_0454).

[Further reactions]
- 2-Methoxy-6-all-trans-polyprenyl-1,4-benzoquinol => 5-Methoxy-2-methyl-3-(all-trans-polyprenyl)benzene-1,4-diol. S-Adenosyl-L-methionine + 2-Methoxy-6-all-trans-polyprenyl-1,4-benzoquinol <=> S-Adenosyl-L-homocysteine + 5-Methoxy-2-methyl-3-(all-trans-polyprenyl)benzene-1,4-diol (R09737, EC 2.1.1.201). Catalysed by demethylmenaquinone methyltransferase / 2-methoxy-6-polyprenyl-1,4-benzoquinol methylase: UbiE.
- Phylloquinone => Phylloquinol. Phylloquinone + NADH + H+ <=> Phylloquinol + NAD+ (R03816, EC 1.6.5.2). Catalysed by NAD(P)H dehydrogenase (quinone): WA5_1318.
- Menaquinone => Menaquinol. Menaquinone + H+ + NADH <=> Menaquinol + NAD+ (R02964, EC 1.6.5.2). Catalysed by NAD(P)H dehydrogenase (quinone): WA5_1318.
- 2-Polyprenyl-6-methoxy-1,4-benzoquinone + S-Adenosyl-L-methionine <=> 2-Polyprenyl-3-methyl-6-methoxy-1,4-benzoquinone + S-Adenosyl-L-homocysteine (R08774). Catalysed by demethylmenaquinone methyltransferase / 2-methoxy-6-polyprenyl-1,4-benzoquinol methylase: UbiE.
